Arginine Biosynthesis in Pseudomonas fluorescens
Subsystem of Pseudomonas fluorescens PfO-1 SEED model (ModelSEED/ProjectNotebooks), a genome-scale metabolic model of Pseudomonas fluorescens. It holds 9 reactions and 11 genes.

1. N2-Acetyl-L-ornithine:2-oxoglutarate aminotransferase, EC 2.6.1.11
   2-Oxoglutarate + N-Acetylornithine ⇌ L-Glutamate + 2-Acetamido-5-oxopentanoate  (cytosol)
   Genes: peg.4227 or peg.4287

2. Acetyl-CoA:L-glutamate N-acetyltransferase, EC 2.3.1.1
   Acetyl-CoA + L-Glutamate → CoA + H+ + N-Acetyl-L-glutamate  (cytosol)
   Genes: peg.5296 or peg.5366

3. N2-Acetyl-L-ornithine:L-glutamate N-acetyltransferase, EC 2.3.1.35
   L-Glutamate + N-Acetylornithine ⇌ Ornithine + N-Acetyl-L-glutamate  (cytosol)
   Genes: peg.5296

4. Carbamoyl-phosphate:L-ornithine carbamoyltransferase, EC 2.1.3.3
   Ornithine + Carbamoylphosphate → Phosphate + 2 H+ + Citrulline  (cytosol)
   Genes: peg.5200 or peg.5510

5. L-Citrulline:L-aspartate ligase (AMP-forming), EC 6.3.4.5
   ATP + L-Aspartate + Citrulline ⇌ PPi + AMP + L-Argininosuccinate  (cytosol)
   Genes: peg.5500

6. N-(L-Argininosuccinate) arginie-lyase, EC 4.3.2.1
   L-Argininosuccinate ⇌ L-Arginine + Fumarate  (cytosol)
   Genes: peg.5641

7. N2-Acetyl-L-ornithine amidohydrolase, EC 3.5.1.14
   H2O + N-Acetylornithine ⇌ Acetate + Ornithine  (cytosol)
   Genes: peg.5367

8. ATP:N-acetyl-L-glutamate 5-phosphotransferase, EC 2.7.2.8
   ATP + H+ + N-Acetyl-L-glutamate ⇌ ADP + n-acetylglutamyl-phosphate  (cytosol)
   Genes: peg.4201

9. N-Acetyl-L-glutamate-5-semialdehyde:NADP+ 5-oxidoreductase, EC 1.2.1.38
   NADPH + n-acetylglutamyl-phosphate → NADP + Phosphate + 2-Acetamido-5-oxopentanoate  (cytosol)
   Genes: peg.5701